Pathway: Biosynthesis of secondary metabolites - Flavobacterium psychrophilum v4-33 (part 2 of 2)
KEGG pathway fpk01110
Organism: Flavobacterium psychrophilum v4-33 (Prokaryotes > Bacteria > Bacteroidota > Flavobacterium)
Derived from the reference map by orthology, which does not show that the pathway is active here.

Further reactions:
- ADP-glucose <=> Amylose. ADP-glucose + Amylose <=> ADP + Amylose (R02421, EC 2.4.1.21). Catalysed by starch synthase: IA06_00490.
- L-Serine <=> O-Acetyl-L-serine. L-Serine + Acetyl-CoA <=> O-Acetyl-L-serine + CoA (R00586, EC 2.3.1.30). Catalysed by serine O-acetyltransferase: IA06_05920, IA06_05945.
- Ammonia <=> L-Glutamine. ATP + L-Glutamate + Ammonia <=> ADP + Orthophosphate + L-Glutamine (R00253, EC 6.3.1.2). Catalysed by glutamine synthetase: IA06_02680.
- L-Glutamine <=> Carbamoyl phosphate. 2 ATP + L-Glutamine + HCO3- + H2O <=> 2 ADP + Orthophosphate + L-Glutamate + Carbamoyl phosphate (R00575, EC 6.3.5.5). Catalysed by carbamoyl-phosphate synthase large subunit: IA06_09710; carbamoyl-phosphate synthase small subunit: IA06_06235.
- Canthaxanthin <=> Phoenicoxanthin. Canthaxanthin + 2 Reduced ferredoxin + H+ + Oxygen <=> Phoenicoxanthin + 2 Oxidized ferredoxin + H2O (R07568, EC 1.14.15.24). Catalysed by beta-carotene 3-hydroxylase: IA06_06925.
- Phoenicoxanthin <=> Astaxanthin. Phoenicoxanthin + 2 Reduced ferredoxin + H+ + Oxygen <=> Astaxanthin + 2 Oxidized ferredoxin + H2O (R07572, EC 1.14.15.24). Catalysed by beta-carotene 3-hydroxylase: IA06_06925.
- N5-Citryl-D-ornithine + Citrate <=> Staphyloferrin A. N5-Citryl-D-ornithine + Citrate + ATP <=> Staphyloferrin A + AMP + Diphosphate (R12354, EC 6.3.2.57). Catalysed by staphyloferrin A synthase: IA06_12135.
- L-Arogenate <=> L-Phenylalanine. L-Arogenate <=> L-Phenylalanine + H2O + CO2 (R00691, EC 4.2.1.51). Catalysed by prephenate dehydratase: IA06_01170.
- trans,trans-Farnesyl diphosphate <=> di-trans,poly-cis-Undecaprenyl diphosphate. trans,trans-Farnesyl diphosphate + 8 Isopentenyl diphosphate <=> di-trans,poly-cis-Undecaprenyl diphosphate + 8 Diphosphate (R06447, EC 2.5.1.31). Catalysed by undecaprenyl diphosphate synthase: IA06_10265.
- trans,trans-Farnesyl diphosphate <=> all-trans-Octaprenyl diphosphate. trans,trans-Farnesyl diphosphate + 5 Isopentenyl diphosphate <=> all-trans-Octaprenyl diphosphate + 5 Diphosphate (R09248, EC 2.5.1.90). Catalysed by octaprenyl-diphosphate synthase: IA06_10180.
- Acyl-carrier protein + Malonyl-CoA <=> Malonyl-[acyl-carrier protein]. Malonyl-CoA + Acyl-carrier protein <=> CoA + Malonyl-[acyl-carrier protein] (R01626, EC 2.3.1.39). Catalysed by [acyl-carrier-protein] S-malonyltransferase: IA06_01980.
- Acetyl-CoA <=> Malonyl-CoA. ATP + Acetyl-CoA + HCO3- <=> ADP + Orthophosphate + Malonyl-CoA (R00742, EC 6.4.1.2). Catalysed by acetyl-CoA carboxylase, biotin carboxylase subunit: IA06_11750; acetyl-CoA carboxylase carboxyl transferase subunit alpha: IA06_03025; acetyl-CoA carboxylase carboxyl transferase subunit beta: IA06_01545; acetyl-CoA carboxylase biotin carboxyl carrier protein: IA06_11755.
- Acetaldehyde <=> Acetate. Acetaldehyde + NAD+ + H2O <=> Acetate + NADH + H+ (R00710, EC 1.2.1.3). Catalysed by aldehyde dehydrogenase (NAD+): IA06_04120.
- Acetate <=> Acetyl-CoA. ATP + Acetate + CoA <=> AMP + Diphosphate + Acetyl-CoA (R00235, EC 6.2.1.1). Catalysed by acetyl-CoA synthetase: IA06_04370.
- Propanoyl-CoA + Acetyl-CoA <=> 2-Methylacetoacetyl-CoA. Propanoyl-CoA + Acetyl-CoA <=> CoA + 2-Methylacetoacetyl-CoA (R00927, EC 2.3.1.16). Catalysed by acetyl-CoA acyltransferase: IA06_08305.
- Malonyl-CoA <=> Dodecanoyl-[acyl-carrier protein]. Malonyl-CoA + Acetyl-CoA <=> Dodecanoyl-[acyl-carrier protein] (R11671). Catalysed by 3-oxoacyl-[acyl-carrier protein] reductase: IA06_04480, IA06_11265; [acyl-carrier-protein] S-malonyltransferase: IA06_01980.
- L-Aspartate <=> Oxaloacetate. L-Aspartate + 2-Oxoglutarate <=> Oxaloacetate + L-Glutamate (R00355, EC 2.6.1.1). Catalysed by aspartate aminotransferase: IA06_02000, IA06_08150.
- Oxaloacetate <=> Phosphoenolpyruvate. ATP + Oxaloacetate <=> ADP + Phosphoenolpyruvate + CO2 (R00341, EC 4.1.1.49). Catalysed by phosphoenolpyruvate carboxykinase (ATP): IA06_11740.
- Pyruvate <=> Phosphoenolpyruvate. ATP + Pyruvate <=> ADP + Phosphoenolpyruvate (R00200, EC 2.7.1.40). Catalysed by pyruvate kinase: IA06_00930.
- Pyruvate <=> Acetyl-CoA. Pyruvate + CoA + NAD+ <=> Acetyl-CoA + CO2 + NADH + H+ (R00209, EC 1.2.1.104). Catalysed by pyruvate dehydrogenase E1 component subunit alpha: IA06_06605; pyruvate dehydrogenase E1 component subunit beta: IA06_01620; dihydrolipoyl dehydrogenase: IA06_03485, IA06_08355; pyruvate dehydrogenase E2 component (dihydrolipoyllysine-residue acetyltransferase): IA06_06600.
- Sinapyl alcohol <=> Syringyl lignin (R03919, EC 1.11.1.21). Catalysed by catalase-peroxidase: IA06_08330.
- L-Tyrosine <=> 3-(4-Hydroxyphenyl)pyruvate. L-Tyrosine + 2-Oxoglutarate <=> 3-(4-Hydroxyphenyl)pyruvate + L-Glutamate (R00734, EC 2.6.1.1, 2.6.1.9). Catalysed by aspartate aminotransferase: IA06_02000, IA06_08150; histidinol-phosphate aminotransferase: IA06_04450.
- Coniferyl alcohol <=> Guaiacyl lignin (R02596, EC 1.11.1.21). Catalysed by catalase-peroxidase: IA06_08330.
- 4-Coumaryl alcohol <=> p-Hydroxyphenyl lignin (R04007, EC 1.11.1.21). Catalysed by catalase-peroxidase: IA06_08330.
- all-trans-Neurosporene <=> beta-Zeacarotene (R04801, EC 5.5.1.19). Catalysed by lycopene beta-cyclase: IA06_06905.
- Dimethylallyl diphosphate <=> tRNA containing 6-isopentenyladenosine. Dimethylallyl diphosphate + tRNA adenine <=> Diphosphate + tRNA containing 6-isopentenyladenosine (R01122, EC 2.5.1.75). Catalysed by tRNA dimethylallyltransferase: IA06_09310.
- L-Valine <=> 3-Methyl-2-oxobutanoic acid. L-Valine + H2O + NAD+ <=> 3-Methyl-2-oxobutanoic acid + Ammonia + NADH + H+ (R01434, EC 1.4.1.9). Catalysed by leucine dehydrogenase: IA06_02615.
- L-Isoleucine <=> (S)-3-Methyl-2-oxopentanoic acid. L-Isoleucine + NAD+ + H2O <=> (S)-3-Methyl-2-oxopentanoic acid + Ammonia + NADH + H+ (R02196, EC 1.4.1.9). Catalysed by leucine dehydrogenase: IA06_02615.
- 2-Oxoglutarate <=> Succinyl-CoA. 2-Oxoglutarate + CoA + NAD+ <=> Succinyl-CoA + CO2 + NADH + H+ (R08549, EC 1.2.1.105). Catalysed by 2-oxoglutarate dehydrogenase E1 component: IA06_11905; dihydrolipoyl dehydrogenase: IA06_03485, IA06_08355; 2-oxoglutarate dehydrogenase E2 component (dihydrolipoamide succinyltransferase): IA06_02915, IA06_11910.
- Uroporphyrinogen I <=> Coproporphyrinogen I. Uroporphyrinogen I <=> Coproporphyrinogen I + 4 CO2 (R04972, EC 4.1.1.37). Catalysed by uroporphyrinogen decarboxylase: hemE.
- Heme <=> Heme O. Heme + H2O + trans,trans-Farnesyl diphosphate <=> Heme O + Diphosphate (R07411, EC 2.5.1.141). Catalysed by heme o synthase: IA06_10325.
- Heme O <=> Heme A. Heme O + H2O + 2 Acceptor <=> Heme A + 2 Reduced acceptor (R07412, EC 1.17.99.9). Catalysed by heme a synthase: IA06_07890.
- 3-Phospho-D-glycerate <=> 3-Phospho-D-glyceroyl phosphate. ATP + 3-Phospho-D-glycerate <=> ADP + 3-Phospho-D-glyceroyl phosphate (R01512, EC 2.7.2.3). Catalysed by phosphoglycerate kinase: pgk (IA06_00020).
- 3-Phospho-D-glycerate <=> 3-Phosphonooxypyruvate. 3-Phospho-D-glycerate + NAD+ <=> 3-Phosphonooxypyruvate + NADH + H+ (R01513, EC 1.1.1.95). Catalysed by D-3-phosphoglycerate dehydrogenase / 2-oxoglutarate reductase: IA06_00255, IA06_03135.
- L-Serine <=> Pyruvate. L-Serine <=> Pyruvate + Ammonia (R00220, EC 4.3.1.17, 4.3.1.19). Catalysed by L-serine dehydratase: IA06_04095; threonine dehydratase: IA06_02175.
- O-Phospho-L-serine <=> 3-Phosphonooxypyruvate. O-Phospho-L-serine + 2-Oxoglutarate <=> 3-Phosphonooxypyruvate + L-Glutamate (R04173, EC 2.6.1.52). Catalysed by phosphoserine aminotransferase: IA06_03140.
- L-Serine <=> L-Cysteine. L-Serine + Hydrogen sulfide <=> L-Cysteine + H2O (R00891, EC 4.2.1.22). Catalysed by cystathionine beta-synthase: IA06_04030, IA06_05650.
- L-Serine <=> L-Cystathionine. L-Serine + L-Homocysteine <=> L-Cystathionine + H2O (R01290, EC 4.2.1.22). Catalysed by cystathionine beta-synthase: IA06_04030, IA06_05650.
- L-Cystathionine <=> L-Cysteine. L-Cystathionine + H2O <=> L-Cysteine + Ammonia + 2-Oxobutanoate (R01001, EC 4.4.1.1). Catalysed by cystathionine gamma-lyase: IA06_01705.
- 2-Oxo-5-methylthiopentanoic acid <=> Homomethionine. 2-Oxo-5-methylthiopentanoic acid + L-Amino acid <=> Homomethionine + 2-Oxo acid (R08622, EC 2.6.1.-). Catalysed by branched-chain amino acid aminotransferase: IA06_02200, IA06_08385, IA06_09800.
- 2-Phospho-D-glycerate <=> Phosphoenolpyruvate. 2-Phospho-D-glycerate <=> Phosphoenolpyruvate + H2O (R00658, EC 4.2.1.11). Catalysed by enolase 1/2/3: eno (IA06_06225).
- 2-Phospho-D-glycerate <=> 3-Phospho-D-glycerate (R01518, EC 5.4.2.12). Catalysed by 2,3-bisphosphoglycerate-independent phosphoglycerate mutase: IA06_10475.
- Ammonia <=> L-Glutamine. L-Glutamine + H2O <=> L-Glutamate + Ammonia (R00256, EC 6.3.5.5). Catalysed by carbamoyl-phosphate synthase large subunit: IA06_09710; carbamoyl-phosphate synthase small subunit: IA06_06235.
- L-Proline <=> (S)-1-Pyrroline-5-carboxylate. L-Proline + NAD+ <=> (S)-1-Pyrroline-5-carboxylate + NADH + H+ (R01248, EC 1.5.1.2). Catalysed by pyrroline-5-carboxylate reductase: IA06_00265.
- L-Proline <=> (S)-1-Pyrroline-5-carboxylate. L-Proline + NADP+ <=> (S)-1-Pyrroline-5-carboxylate + NADPH + H+ (R01251, EC 1.5.1.2). Catalysed by pyrroline-5-carboxylate reductase: IA06_00265.
- L-Proline <=> (S)-1-Pyrroline-5-carboxylate. L-Proline + Quinone <=> (S)-1-Pyrroline-5-carboxylate + Hydroquinone (R01253, EC 1.5.5.2). Catalysed by proline dehydrogenase: IA06_08205.
- Links D-Glyceraldehyde and D-Glycerate. D-Glyceraldehyde + NAD+ + H2O <=> D-Glycerate + NADH + H+ (R01752, EC 1.2.1.3). Catalysed by aldehyde dehydrogenase (NAD+): IA06_04120.
- CDP-diacylglycerol <=> Phosphatidylserine. CDP-diacylglycerol + L-Serine <=> CMP + Phosphatidylserine (R01800, EC 2.7.8.8). Catalysed by CDP-diacylglycerol---serine O-phosphatidyltransferase: IA06_05870.
- Phosphatidylserine <=> Phosphatidylethanolamine. Phosphatidylserine <=> Phosphatidylethanolamine + CO2 (R02055, EC 4.1.1.65). Catalysed by phosphatidylserine decarboxylase: IA06_02990.
- Phosphatidate <=> CDP-diacylglycerol. CTP + Phosphatidate <=> Diphosphate + CDP-diacylglycerol (R01799, EC 2.7.7.41). Catalysed by phosphatidate cytidylyltransferase: IA06_02985.
- Phosphatidate <=> 1-Acyl-sn-glycerol 3-phosphate. Phosphatidate + CoA <=> 1-Acyl-sn-glycerol 3-phosphate + Acyl-CoA (R02241, EC 2.3.1.51). Catalysed by 1-acyl-sn-glycerol-3-phosphate acyltransferase: IA06_00195, IA06_11070.
- 1,2-Diacyl-sn-glycerol <=> Phosphatidate. ATP + 1,2-Diacyl-sn-glycerol <=> ADP + Phosphatidate (R02240, EC 2.7.1.107). Catalysed by diacylglycerol kinase (ATP): IA06_07625.
- ADP <=> ATP. ATP + NDP <=> ADP + Nucleoside triphosphate (R00331, EC 2.7.4.6). Catalysed by nucleoside-diphosphate kinase: IA06_06710.
- L-Ornithine <=> L-Glutamate 5-semialdehyde. L-Ornithine + 2-Oxoglutarate <=> L-Glutamate 5-semialdehyde + L-Glutamate (R00667, EC 2.6.1.13). Catalysed by ornithine--oxo-acid transaminase: rocD (IA06_03655).
- sn-Glycerol 3-phosphate <=> Glycerone phosphate. sn-Glycerol 3-phosphate + NAD+ <=> Glycerone phosphate + NADH + H+ (R00842, EC 1.1.1.94). Catalysed by glycerol-3-phosphate dehydrogenase (NAD(P)+): IA06_00640.
- sn-Glycerol 3-phosphate <=> Glycerone phosphate. sn-Glycerol 3-phosphate + NADP+ <=> Glycerone phosphate + NADPH + H+ (R00844, EC 1.1.1.94). Catalysed by glycerol-3-phosphate dehydrogenase (NAD(P)+): IA06_00640.
- D-Ribulose 5-phosphate <=> D-Xylulose 5-phosphate (R01529, EC 5.1.3.1). Catalysed by ribulose-phosphate 3-epimerase: IA06_10025.
- 2-Polyprenyl-6-methoxy-1,4-benzoquinone <=> 2-Polyprenyl-3-methyl-6-methoxy-1,4-benzoquinone. 2-Polyprenyl-6-methoxy-1,4-benzoquinone + S-Adenosyl-L-methionine <=> 2-Polyprenyl-3-methyl-6-methoxy-1,4-benzoquinone + S-Adenosyl-L-homocysteine (R08774). Catalysed by demethylmenaquinone methyltransferase / 2-methoxy-6-polyprenyl-1,4-benzoquinol methylase: IA06_01570.
- D-Fructose 6-phosphate <=> D-Fructose 1,6-bisphosphate. ATP + D-Fructose 6-phosphate <=> ADP + D-Fructose 1,6-bisphosphate (R00756, EC 2.7.1.11). Catalysed by 6-phosphofructokinase 1: IA06_07730.
- D-Fructose 1,6-bisphosphate <=> Glycerone phosphate + D-Glyceraldehyde 3-phosphate (R01068, EC 4.1.2.13). Catalysed by fructose-bisphosphate aldolase, class II: IA06_01550.
- D-Glyceraldehyde 3-phosphate <=> Glycerone phosphate (R01015, EC 5.3.1.1). Catalysed by triosephosphate isomerase (TIM): IA06_06815.
- D-Glyceraldehyde 3-phosphate <=> 3-Phospho-D-glyceroyl phosphate. D-Glyceraldehyde 3-phosphate + Orthophosphate + NAD+ <=> 3-Phospho-D-glyceroyl phosphate + NADH + H+ (R01061, EC 1.2.1.12). Catalysed by glyceraldehyde 3-phosphate dehydrogenase (phosphorylating): IA06_05760, IA06_07020, IA06_07725.
- D-Glyceraldehyde 3-phosphate + D-Fructose 6-phosphate <=> D-Erythrose 4-phosphate + D-Xylulose 5-phosphate. D-Fructose 6-phosphate + D-Glyceraldehyde 3-phosphate <=> D-Erythrose 4-phosphate + D-Xylulose 5-phosphate (R01067, EC 2.2.1.1). Catalysed by transketolase: IA06_03360, IA06_03365.
- D-Glyceraldehyde 3-phosphate + Sedoheptulose 7-phosphate <=> D-Xylulose 5-phosphate + D-Ribose 5-phosphate. Sedoheptulose 7-phosphate + D-Glyceraldehyde 3-phosphate <=> D-Ribose 5-phosphate + D-Xylulose 5-phosphate (R01641, EC 2.2.1.1). Catalysed by transketolase: IA06_03360, IA06_03365.
- D-Ribose 5-phosphate <=> 5-Phospho-alpha-D-ribose 1-diphosphate. ATP + D-Ribose 5-phosphate <=> AMP + 5-Phospho-alpha-D-ribose 1-diphosphate (R01049, EC 2.7.6.1). Catalysed by ribose-phosphate pyrophosphokinase: IA06_00670.
- D-Ribose 5-phosphate <=> D-Ribulose 5-phosphate (R01056, EC 5.3.1.6). Catalysed by ribose 5-phosphate isomerase B: IA06_12320.
- D-Glyceraldehyde 3-phosphate + Sedoheptulose 7-phosphate <=> D-Erythrose 4-phosphate + D-Fructose 6-phosphate. Sedoheptulose 7-phosphate + D-Glyceraldehyde 3-phosphate <=> D-Erythrose 4-phosphate + D-Fructose 6-phosphate (R08575, EC 2.2.1.2). Catalysed by transaldolase: IA06_04900.
- D-Fructose 6-phosphate <=> D-Fructose 1,6-bisphosphate. D-Fructose 1,6-bisphosphate + H2O <=> D-Fructose 6-phosphate + Orthophosphate (R00762, EC 3.1.3.11). Catalysed by fructose-1,6-bisphosphatase I: IA06_01420.
- 2-Oxoadipate <=> Glutaryl-CoA. 2-Oxoadipate + CoA + NAD+ <=> Glutaryl-CoA + CO2 + NADH + H+ (R01933, EC 1.2.1.-). Catalysed by dihydrolipoyl dehydrogenase: IA06_03485, IA06_08355; 2-oxoglutarate dehydrogenase E2 component (dihydrolipoamide succinyltransferase): IA06_02915, IA06_11910.
- Glutaryl-CoA <=> Crotonoyl-CoA. Glutaryl-CoA + Electron-transferring flavoprotein <=> Crotonoyl-CoA + Reduced electron-transferring flavoprotein + CO2 (R02488, EC 1.3.8.6). Catalysed by glutaryl-CoA dehydrogenase: IA06_01670.
- Indole <=> L-Tryptophan. L-Serine + Indole <=> L-Tryptophan + H2O (R00674, EC 4.2.1.20). Catalysed by tryptophan synthase alpha chain: IA06_02485; tryptophan synthase beta chain: IA06_02490.
- L-Arginine <=> Agmatine. L-Arginine <=> Agmatine + CO2 (R00566, EC 4.1.1.19). Catalysed by arginine decarboxylase: IA06_08220.
- Agmatine <=> Putrescine. Agmatine + H2O <=> Putrescine + Urea (R01157, EC 3.5.3.11). Catalysed by agmatinase: IA06_10895.
- Isocitrate <=> Oxalosuccinate. Isocitrate + NADP+ <=> Oxalosuccinate + NADPH + H+ (R01899, EC 1.1.1.42). Catalysed by isocitrate dehydrogenase: IA06_09070.
- Oxalosuccinate <=> 2-Oxoglutarate. Oxalosuccinate <=> 2-Oxoglutarate + CO2 (R00268, EC 1.1.1.42). Catalysed by isocitrate dehydrogenase: IA06_09070.
- (S)-Malate <=> Oxaloacetate. (S)-Malate + Quinone <=> Oxaloacetate + Hydroquinone (R00361, EC 1.1.5.4). Catalysed by malate dehydrogenase (quinone): IA06_08440.
- (S)-Malate <=> Fumarate. (S)-Malate <=> Fumarate + H2O (R01082, EC 4.2.1.2). Catalysed by fumarate hydratase, class II: fumC (IA06_07690).
- D-Glucose 1-phosphate <=> alpha-D-Glucose 6-phosphate (R00959, EC 5.4.2.2). Catalysed by phosphoglucomutase: IA06_05355.
- alpha-D-Glucose 6-phosphate <=> beta-D-Glucose 6-phosphate (R02739, EC 5.3.1.9). Catalysed by glucose-6-phosphate isomerase: pgi (IA06_00660).
- alpha-D-Glucose 6-phosphate <=> beta-D-Fructose 6-phosphate (R02740, EC 5.3.1.9). Catalysed by glucose-6-phosphate isomerase: pgi.
- alpha-D-Glucose 6-phosphate <=> D-Fructose 6-phosphate (R13199, EC 5.3.1.9). Catalysed by glucose-6-phosphate isomerase: pgi.
- D-Glucose 1-phosphate <=> D-Glucose 6-phosphate (R08639, EC 5.4.2.2). Catalysed by phosphoglucomutase: IA06_05355.
- D-Glucose 6-phosphate <=> D-Fructose 6-phosphate (R00771, EC 5.3.1.9). Catalysed by glucose-6-phosphate isomerase: pgi.
- Succinate <=> Succinyl-CoA. ATP + Succinate + CoA <=> ADP + Orthophosphate + Succinyl-CoA (R00405, EC 6.2.1.5). Catalysed by succinyl-CoA synthetase alpha subunit: IA06_04515; succinyl-CoA synthetase beta subunit: sucC (IA06_04200).
- Succinate <=> Fumarate. Quinone + Succinate <=> Hydroquinone + Fumarate (R02164, EC 1.3.5.1). Catalysed by succinate dehydrogenase flavoprotein subunit: sdhA (IA06_00410); succinate dehydrogenase iron-sulfur subunit: IA06_00420; succinate dehydrogenase cytochrome b subunit: IA06_00405.
- L-Threonine <=> Glycine. L-Threonine <=> Glycine + Acetaldehyde (R00751, EC 4.1.2.48). Catalysed by threonine aldolase: IA06_04045.
- L-Threonine <=> 2-Oxobutanoate. L-Threonine <=> 2-Oxobutanoate + Ammonia (R00996, EC 4.3.1.19). Catalysed by threonine dehydratase: IA06_02175.
- Links Echinenone and 3'-Hydroxyechinenone. Echinenone + 2 Reduced ferredoxin + H+ + Oxygen <=> 3'-Hydroxyechinenone + 2 Oxidized ferredoxin + H2O (R07561, EC 1.14.15.24). Catalysed by beta-carotene 3-hydroxylase: IA06_06925.
- Links 3'-Hydroxyechinenone and Adonixanthin. 3'-Hydroxyechinenone + 2 Reduced ferredoxin + H+ + Oxygen <=> Adonixanthin + 2 Oxidized ferredoxin + H2O (R07569, EC 1.14.15.24). Catalysed by beta-carotene 3-hydroxylase: IA06_06925.
- Echinenone <=> 3-Hydroxyechinenone. Echinenone + 2 Reduced ferredoxin + H+ + Oxygen <=> 3-Hydroxyechinenone + 2 Oxidized ferredoxin + H2O (R07562, EC 1.14.15.24). Catalysed by beta-carotene 3-hydroxylase: IA06_06925.
- 3-Hydroxyechinenone <=> Adonixanthin. 3-Hydroxyechinenone + 2 Reduced ferredoxin + H+ + Oxygen <=> Adonixanthin + 2 Oxidized ferredoxin + H2O (R07570, EC 1.14.15.24). Catalysed by beta-carotene 3-hydroxylase: IA06_06925.
- Penicillin <=> 6-Aminopenicillanate. Penicillin + H2O <=> Carboxylate + 6-Aminopenicillanate (R02170, EC 3.5.1.11). Catalysed by penicillin G amidase: IA06_10890.
- Fe-coproporphyrin III <=> Coproporphyrin III. Fe-coproporphyrin III + 2 H+ <=> Coproporphyrin III + Fe2+ (R11329, EC 4.99.1.9). Catalysed by protoporphyrin/coproporphyrin ferrochelatase: IA06_00165.
- Aminofructose 6-phosphate <=> Iminoerythrose 4-phosphate. Aminofructose 6-phosphate + D-Ribose 5-phosphate <=> Iminoerythrose 4-phosphate + Sedoheptulose 7-phosphate (R06590, EC 2.2.1.1). Catalysed by transketolase: IA06_03360, IA06_03365.
- AMP <=> ADP. ATP + AMP <=> 2 ADP (R00127, EC 2.7.4.3). Catalysed by adenylate kinase: IA06_06480.
- IMP <=> 1-(5'-Phosphoribosyl)-5-formamido-4-imidazolecarboxamide. IMP + H2O <=> 1-(5'-Phosphoribosyl)-5-formamido-4-imidazolecarboxamide (R01127, EC 3.5.4.10). Catalysed by phosphoribosylaminoimidazolecarboxamide formyltransferase / IMP cyclohydrolase: IA06_11945.
- IMP <=> Xanthosine 5'-phosphate. IMP + NAD+ + H2O <=> Xanthosine 5'-phosphate + NADH + H+ (R01130, EC 1.1.1.205). Catalysed by IMP dehydrogenase: IA06_08775.
- Xanthosine 5'-phosphate <=> Xanthine. Xanthosine 5'-phosphate + Diphosphate <=> Xanthine + 5-Phospho-alpha-D-ribose 1-diphosphate (R02142, EC 2.4.2.8). Catalysed by hypoxanthine phosphoribosyltransferase: IA06_06485.
- Xanthosine 5'-phosphate <=> Xanthosine. Xanthosine 5'-phosphate + H2O <=> Xanthosine + Orthophosphate (R02719, EC 3.1.3.5). Catalysed by 5'-nucleotidase: IA06_08875; 5'/3'-nucleotidase: IA06_11515.
- Xanthosine <=> Xanthine. Xanthosine + Orthophosphate <=> Xanthine + alpha-D-Ribose 1-phosphate (R02297, EC 2.4.2.1). Catalysed by purine-nucleoside phosphorylase: IA06_07030.
- L-Asparagine <=> L-Aspartate. L-Asparagine + H2O <=> L-Aspartate + Ammonia (R00485, EC 3.5.1.1). Catalysed by L-asparaginase: IA06_11295; L-asparaginase / beta-aspartyl-peptidase: IA06_05210.
- L-Asparagine <=> L-Aspartate. ATP + L-Aspartate + L-Glutamine + H2O <=> AMP + Diphosphate + L-Asparagine + L-Glutamate (R00578, EC 6.3.5.4). Catalysed by asparagine synthase (glutamine-hydrolysing): IA06_02580, IA06_09755.
- 5-Phosphoribosylamine <=> 5-Phospho-alpha-D-ribose 1-diphosphate. 5-Phosphoribosylamine + Diphosphate + L-Glutamate <=> L-Glutamine + 5-Phospho-alpha-D-ribose 1-diphosphate + H2O (R01072, EC 2.4.2.14). Catalysed by amidophosphoribosyltransferase: IA06_00885.
- L-Leucine <=> 4-Methyl-2-oxopentanoate. L-Leucine + H2O + NAD+ <=> 4-Methyl-2-oxopentanoate + Ammonia + NADH + H+ (R01088, EC 1.4.1.9). Catalysed by leucine dehydrogenase: IA06_02615.
- L-Leucine <=> 4-Methyl-2-oxopentanoate. L-Leucine + 2-Oxoglutarate <=> 4-Methyl-2-oxopentanoate + L-Glutamate (R01090, EC 2.6.1.42). Catalysed by branched-chain amino acid aminotransferase: IA06_02200, IA06_08385, IA06_09800.
- Butanoyl-CoA <=> Crotonoyl-CoA. Butanoyl-CoA + NAD+ <=> Crotonoyl-CoA + NADH + H+ (R01171, EC 1.3.1.44). Catalysed by enoyl-[acyl-carrier protein] reductase / trans-2-enoyl-CoA reductase (NAD+): IA06_08920.
- N-Acetylornithine <=> N-Acetyl-L-glutamate 5-semialdehyde. N-Acetylornithine + 2-Oxoglutarate <=> N-Acetyl-L-glutamate 5-semialdehyde + L-Glutamate (R02283, EC 2.6.1.11). Catalysed by acetylornithine/N-succinyldiaminopimelate aminotransferase: IA06_08535.
- (S)-3-Hydroxybutanoyl-CoA <=> Crotonoyl-CoA. (S)-3-Hydroxybutanoyl-CoA <=> Crotonoyl-CoA + H2O (R03026, EC 4.2.1.150). Catalysed by short-chain-enoyl-CoA hydratase: IA06_00180.
- 5-Phosphoribosylamine <=> 5'-Phosphoribosylglycinamide. ATP + 5-Phosphoribosylamine + Glycine <=> ADP + Orthophosphate + 5'-Phosphoribosylglycinamide (R04144, EC 6.3.4.13). Catalysed by phosphoribosylamine---glycine ligase: IA06_12235.
- 5'-Phosphoribosylglycinamide <=> 5'-Phosphoribosyl-N-formylglycinamide. 10-Formyltetrahydrofolate + 5'-Phosphoribosylglycinamide <=> Tetrahydrofolate + 5'-Phosphoribosyl-N-formylglycinamide (R04325, EC 2.1.2.2). Catalysed by phosphoribosylglycinamide formyltransferase 1: IA06_00900.
- 5'-Phosphoribosyl-N-formylglycinamide <=> 2-(Formamido)-N1-(5'-phosphoribosyl)acetamidine. ATP + 5'-Phosphoribosyl-N-formylglycinamide + L-Glutamine + H2O <=> ADP + Orthophosphate + 2-(Formamido)-N1-(5'-phosphoribosyl)acetamidine + L-Glutamate (R04463, EC 6.3.5.3). Catalysed by phosphoribosylformylglycinamidine synthase: IA06_03430.
- 2-(Formamido)-N1-(5'-phosphoribosyl)acetamidine <=> Aminoimidazole ribotide. ATP + 2-(Formamido)-N1-(5'-phosphoribosyl)acetamidine <=> ADP + Orthophosphate + Aminoimidazole ribotide (R04208, EC 6.3.3.1). Catalysed by phosphoribosylformylglycinamidine cyclo-ligase: IA06_03375.
- Aminoimidazole ribotide <=> 5-Carboxyamino-1-(5-phospho-D-ribosyl)imidazole. ATP + Aminoimidazole ribotide + HCO3- <=> ADP + Orthophosphate + 5-Carboxyamino-1-(5-phospho-D-ribosyl)imidazole (R07404, EC 6.3.4.18). Catalysed by 5-(carboxyamino)imidazole ribonucleotide synthase: IA06_06495.
- 5-Carboxyamino-1-(5-phospho-D-ribosyl)imidazole <=> 1-(5-Phospho-D-ribosyl)-5-amino-4-imidazolecarboxylate (R07405, EC 5.4.99.18). Catalysed by 5-(carboxyamino)imidazole ribonucleotide mutase: IA06_06500.
- 1-(5-Phospho-D-ribosyl)-5-amino-4-imidazolecarboxylate <=> 1-(5'-Phosphoribosyl)-5-amino-4-(N-succinocarboxamide)-imidazole. ATP + 1-(5-Phospho-D-ribosyl)-5-amino-4-imidazolecarboxylate + L-Aspartate <=> ADP + Orthophosphate + 1-(5'-Phosphoribosyl)-5-amino-4-(N-succinocarboxamide)-imidazole (R04591, EC 6.3.2.6). Catalysed by phosphoribosylaminoimidazole-succinocarboxamide synthase: IA06_05060.
- 1-(5'-Phosphoribosyl)-5-amino-4-(N-succinocarboxamide)-imidazole <=> 1-(5'-Phosphoribosyl)-5-amino-4-imidazolecarboxamide. 1-(5'-Phosphoribosyl)-5-amino-4-(N-succinocarboxamide)-imidazole <=> Fumarate + 1-(5'-Phosphoribosyl)-5-amino-4-imidazolecarboxamide (R04559, EC 4.3.2.2). Catalysed by adenylosuccinate lyase: IA06_08700.
- 1-(5'-Phosphoribosyl)-5-amino-4-imidazolecarboxamide <=> 1-(5'-Phosphoribosyl)-5-formamido-4-imidazolecarboxamide. 10-Formyltetrahydrofolate + 1-(5'-Phosphoribosyl)-5-amino-4-imidazolecarboxamide <=> Tetrahydrofolate + 1-(5'-Phosphoribosyl)-5-formamido-4-imidazolecarboxamide (R04560, EC 2.1.2.3). Catalysed by phosphoribosylaminoimidazolecarboxamide formyltransferase / IMP cyclohydrolase: IA06_11945.
- 5'-Phosphoribosylglycinamide <=> 5'-Phosphoribosyl-N-formylglycinamide. Formate + ATP + 5'-Phosphoribosylglycinamide <=> ADP + Orthophosphate + 5'-Phosphoribosyl-N-formylglycinamide (R06974, EC 6.3.1.21). Catalysed by phosphoribosylglycinamide formyltransferase 2: purT (IA06_01995).
- 2-Octaprenyl-6-methoxy-1,4-benzoquinone <=> 2-Octaprenyl-3-methyl-6-methoxy-1,4-benzoquinone. 2-Octaprenyl-6-methoxy-1,4-benzoquinone + S-Adenosyl-L-methionine <=> 2-Octaprenyl-3-methyl-6-methoxy-1,4-benzoquinone + S-Adenosyl-L-homocysteine (R04990). Catalysed by demethylmenaquinone methyltransferase / 2-methoxy-6-polyprenyl-1,4-benzoquinol methylase: IA06_01570.
- UDP-glucose <=> Amylose. UDP-glucose + Amylose <=> UDP + Amylose (R00292, EC 2.4.1.11). Catalysed by glycogen synthase: IA06_05940.
- (S)-3-Methyl-2-oxopentanoic acid + Enzyme N6-(lipoyl)lysine <=> [Dihydrolipoyllysine-residue (2-methylpropanoyl)transferase] S-(2-methylbutanoyl)dihydrolipoyllysine + CO2 (R04225, EC 1.2.4.4). Catalysed by 2-oxoisovalerate dehydrogenase E1 component: IA06_04800.
- Enzyme N6-(dihydrolipoyl)lysine + NAD+ <=> Enzyme N6-(lipoyl)lysine + NADH + H+ (R07618, EC 1.8.1.4). Catalysed by dihydrolipoyl dehydrogenase: IA06_03485, IA06_08355.

Modules complete in this genome:
- Valine/isoleucine biosynthesis, pyruvate => valine / 2-oxobutanoate => isoleucine (M00019)
- Tryptophan biosynthesis, chorismate => tryptophan (M00023)
- C10-C20 isoprenoid biosynthesis, bacteria (M00364)
- Histidine biosynthesis, PRPP => histidine (M00026)
- Pantothenate biosynthesis, valine/L-aspartate => pantothenate (M00119)
- Heme biosynthesis, plants and bacteria, glutamate => heme (M00121)
- dTDP-L-Rha biosynthesis, Glc-1P => dTDP-L-Rha (M00793)
- Zeaxanthin biosynthesis, lycopene => beta-carotene => zeaxanthin (M01045)

Related pathways:
- Glycolysis / Gluconeogenesis; Citrate cycle (TCA cycle); Pentose phosphate pathway; Ascorbate and aldarate metabolism; Ubiquinone and other terpenoid-quinone biosynthesis; Arginine biosynthesis; Purine metabolism; Alanine, aspartate and glutamate metabolism; Glycine, serine and threonine metabolism; Monobactam biosynthesis; Cysteine and methionine metabolism; Valine, leucine and isoleucine degradation; Valine, leucine and isoleucine biosynthesis; Lysine biosynthesis; Histidine metabolism; Tryptophan metabolism; Phenylalanine, tyrosine and tryptophan biosynthesis; Novobiocin biosynthesis; Cyanoamino acid metabolism; Starch and sucrose metabolism; Streptomycin biosynthesis; Polyketide sugar unit biosynthesis; Acarbose and validamycin biosynthesis; Glycerophospholipid metabolism; alpha-Linolenic acid metabolism; Glyoxylate and dicarboxylate metabolism; Butanoate metabolism; Riboflavin metabolism; Pantothenate and CoA biosynthesis; Porphyrin metabolism; Terpenoid backbone biosynthesis; Carotenoid biosynthesis
